Exchange/demand reaction in Shigella sonnei str Moseley
Subsystem of AGORA2 Shigella sonnei str Moseley, a genome-scale metabolic model of Shigella sonnei str Moseley, version 2.01. It holds 544 reactions and 98 genes.

- ATP + H2O -> ADP + H+ + phosphate in the cytosol. Demand for ATP, Cytosolic, no gene assigned. MetaNetX MNXR892.
- -> DNA replication in the cytosol. DNA replication, encoded by BE03_RS11335 and BE03_RS04370 and BE03_RS13365 and unknown gene and BE03_RS06965 and BE03_RS21900 and unknown genes and BE03_RS02065 and BE03_RS04380 and unknown gene and BE03_RS19920 and BE03_RS06755 and BE03_RS01155 and unknown gene and BE03_RS04385 and BE03_RS02890 and BE03_RS17340 and unknown gene and BE03_RS10300 and BE03_RS20585 and BE03_RS06930 and unknown gene.
- -> Protein biosynthesis in the cytosol. Protein biosynthesis, encoded by BE03_RS05545 and BE03_RS09835 and BE03_RS16745 and BE03_RS06245 and BE03_RS15095 and BE03_RS05615 and BE03_RS05590 and BE03_RS05595 and BE03_RS05670 and unknown gene and BE03_RS09075 and BE03_RS06760 and BE03_RS18490 and BE03_RS11905 and BE03_RS21975 and BE03_RS05605 and BE03_RS04040 and unknown gene and BE03_RS05620 and BE03_RS05650 and BE03_RS05635 and BE03_RS15705 and BE03_RS0126910 and BE03_RS05505 and BE03_RS05300 and BE03_RS05625 and BE03_RS16620 and BE03_RS05660 and BE03_RS18290 and BE03_RS21870 and BE03_RS05600 and BE03_RS05955 and BE03_RS00430 and BE03_RS05580 and BE03_RS20410 and BE03_RS04045 and BE03_RS05500 and BE03_RS06130 and (BE03_RS00810 or BE03_RS07580) and BE03_RS05565 and BE03_RS19910 and BE03_RS03615 and BE03_RS05555 and BE03_RS01790 and BE03_RS15700 and BE03_RS05575 and BE03_RS05550 and BE03_RS0123560 and unknown gene and BE03_RS15695 and BE03_RS17390 and BE03_RS0126915 and BE03_RS05655 and BE03_RS05570 and BE03_RS05585 and BE03_RS02060 and BE03_RS05610 and BE03_RS05950 and BE03_RS00425 and BE03_RS23385 and BE03_RS05700 and BE03_RS01795 and BE03_RS06135 and BE03_RS05560 and BE03_RS01785 and BE03_RS09060 and unknown gene and BE03_RS00420 and BE03_RS05630 and BE03_RS05640 and BE03_RS22705 and BE03_RS04390 and BE03_RS15710 and BE03_RS10350 and BE03_RS03620 and unknown gene and BE03_RS08650.
- -> RNA transcription in the cytosol. RNA transcription, encoded by BE03_RS10870 and BE03_RS04395 and BE03_RS01780 and BE03_RS06805 and BE03_RS09065 and BE03_RS01775 and BE03_RS06750 and unknown genes and BE03_RS06225 and unknown gene and BE03_RS09365.
Boundary reactions, cytosol, leaves the system: 4-Hydroxy-benzyl alcohol; 5-deoxyribose; 5-Methylthio-D-ribose; S-Adenosyl-4-methylthio-2-oxobutanoate; Hydroquinone; Sodium; Biotin; 5-Deoxyadenosine; [ThiS protein].
Boundary reactions, cytosol, both ways: 4,5-dihydroxy-2,3-pentanedione; Produced biomass; Sulfur; Thiocarboxy-[ThiS protein].
Boundary reactions, extracellular space, both ways: 1,5-Diaminopentane; 1-hydroxy S-ibuprofen; 1-hydroxy S-ibuprofen-glucuronide; 1-OH-midazolam-glucuronide; 1-OH-midazolam; 2-Dehydro-3-deoxy-D-gluconate; 2-Demethylmenaquinone 8; 2-hydroxy-atorvastatin-acid / ortho-hydroxy-atorvastatin acid; 2-hydroxy-atorvastatin-acyl-glucuronide; 2-hydroxy-atorvastatin-lactone / ortho-hydroxy-atorvastatin lactone; 2-hydroxy-atorvastatin-lactone-glucuronide; 2-hydroxy-S-ibuprofen; 2-hydroxy S-ibuprofen-glucuronide; 2-Hydroxycarbamazepine; 2-Hydroxy Carbamazepine Glucuronide; 2-Hydroxymetronidazole; 2-Hydroxymetronidazole Glucuronide; (3,4-dihydroxyphenyl)acetate; L-dopa; 3-hydroxy S-ibuprofen; 3-hydroxy S-ibuprofen-glucuronide; 3-methoxy-acetaminophen; 3-Hydroxycarbamazepine; 3-Hydroxy Carbamazepine Glucuronide; 3-Hydroxydesloratadine; 3-Hydroxydesloratadine Glucuronide; 3-Hydroxy N-Desethylamiodarone (3-Hydroxy_MDEA) (M8); 3-Hydroxy N-Desethylamiodarone Glucuronide (3-Hydroxy_MDEA_Glc) (M15); 3-Hydroxymorphinan; 3-Hydroxymorphinan O-Glucuronide; 4-Aminobutanoate; 4-Dehydroxytempol; 4-Dehydroxytempol 1-O-Glucuronide; 4-OH-midazolam-glucuronide; 4-Hydroxydiclofenac; 4-Hydroxydiclofenac Glucuronide; 4-Hydroxybenzyl Ketoprofen; 4-Hydroxybenzyl Ketoprofen Glucuronide; 4-Hydroxy Levamisole (M1); 4-Hydroxy Levamisole Glucuronide; 4-Hydroxymethamphetamine; 4-Hydroxymethamphetamine Glucuronide; 4-Hydroxypropanolol; 4-Hydroxypropranolol Glucuronide; 4-Hydroxytriazolam; 4-Hydroxy Triazolam Glucuronide; 4-Hydroxyvoriconazole; 4-Hydroxyvoriconazole Glucuronide; 4-OH-midazolam; 5-Aminosalicylic Acid (Mesalamine); 5-Fluorouracil; 5-Hydroxy-Sulfapyridine; 5-Hydroxy-Sulfapyridine-O-Glucuronide; 5-hydroxy-fluvastatin; 5-hydroxy-fluvastatin-glucuronide; 6-beta-OH-gliclazide; 6-beta-OH-gliclazide-glucuronide; 6-hydroxy-fluvastatin; 6-hydroxy-fluvastatin-glucuronide; 7-Aminoclonazepam; 7-beta-OH-gliclazide; 7-beta-OH-gliclazide-glucuronide; 7-hydroxy-Efavirenz; 7-hydroxy-Efavirenz Glucuronide; 8,14-Dihydroxyefavirenz; 8,14-Dihydroxyefavirenz Glucuronide; 8-hydroxy-Efavirenz; 8-hydroxy-Efavirenz Glucuronide; L-cysteate(1-); N-Hydroxylated Phenacetin; N-Hydroxylated Phenacetin Glucuronide; R-6-Hydroxywarfarin; R-6-Hydroxywarfarin Glucuronate; R-7-Hydroxywarfarin; R-7-Hydroxy Warfarin Glucuronate; R-8-Hydroxywarfarin; R-8-Hydroxywarfarin Glucuronate; S-4-Hydroxywarfarin; S-4-Hydroxywarfarin Glucuronate; S-6-Hydroxywarfarin; S-6-Hydroxywarfarin Glucuronate; Acetate; N-Acetyl-5-Aminosalicylic Acid; Acetyl 4-Aminobenzoylglycine; Acetyl 4-Aminobenzoylglycine Glucuronide; Acetoacetate; Acetaldehyde; N-acetyl-D-glucosamine; N-Acetylisoniazid; acetaminophen/ paracetamol; Acetaminophen Glucuronide; Acetaminophen glucuronide; N-acetylneuraminate; Adenine; Adenosine; Adenosylcobalamin; 2-Oxoglutarate; D-alanine; L-alanine; L-alanyl-L-aspartate; L-alanyl-L-glutamine; L-alanyl-L-glutamate; L-alanylglycine; L-alanyl-L-histidine; L-alanyl-L-leucine; L-alanyl-L-threonine; 4-Hydroxyalprazolam; 4-Hydroxyalprazolam Glucuronide; Alpha-Hydroxyalprazolam; Alpha-Hydroxyalprazolam Glucuronide; Desmethylalfentanil (AM14); Desmethylalfentanil Glucuronide (AM14 Glucuronide); AM1c (cyclosporine); AM1c-glucuronide (cyclosporine); N-(4-Hydroxyphenyl)Propanamide (AM5); N-(4-Hydroxyphenyl)Propanamide Glucuronide (AM5 Glucuronide); Desmethylnoralfentanil (AM6); Desmethylnoralfentanil Glucuronide (AM6 Glucuronide); Amiodarone; Carboxylamiodarone (M12); Carboxylamiodarone Glucuronide (M19); Amiodarone Glucuronide (M16); 4-Aminobenzoylglycine; 4-Aminobenzoylglycine Glucuronide; Oxidation Product Of M3 M6; Amantadine M6 Glucuronide; 7-Amino Nitrozepam; L-arabinose; Arbutin; L-arginine; L-asparagine; arsenite; arsenate; L-aspartate; atorvastatin-acid; atorvastatin-acyl-glucuronide / G2; atorvastatin-ether-glucuronide -G1; atorvastatin-lactone; atorvastatin-lactone-ether-glucuronide / G3; (Bis-(P-Hydroxyphenyl)-Pyridyl-2-Methane; Bis-(P-Hydroxy-Phenyl)-Pyridyl-2-Methane Glucuronide; BILR 355; BILR M10; BILR M12; BILR M14; BILR M15; BILR M16; BILR M7; Bosentan; Bosentan Glucuronide.
Boundary reactions, extracellular space, both ways: Butyrate; butanesulfonate; benzoate; Benzoic Acid Glucuronide; Benzamide; calcium(2+); S-carboxy ibuprofen; S-carboxy ibuprofen glucuronide; Cob(I)alamin; Cob(II)alamin; Carbamazepine; Carbamazepine Glucuronide; Cadmium; CD6168; CD6168 Glucuronide; L-cysteinylglycine; Chloramphenicol; Chloramphenicol 3-Glucuronide; Choline; Citrate; Chloride; Celecoxib; Carboxycelecoxib; Carboxycelecoxib Glucuronide; Celecoxib Glucuronide; Clopidogrel Carboxylic Acid; Clopidogrel Acyl-Beta-D-Glucuronide; Carbon dioxide; Co2+; L-Carnitine; cerivastatin-M1; cerivastatin-M23; Cu2+; cerivastatin-M1-glucuronide; cerivastatin-M23-glucuronide; L-cysteine; Cytidine; Clonazepam; Deaminated Amiodarone (M5); Deaminated Amiodarone Glucuronide (M14); 2-deoxyadenosine; Diclofenac; Diclofenac Acyl Glucuronide; Deoxycytidine; Di-N-Desethylamiodarone (DDEA); Di-N-Desethylamiodarone Glucuronide Conjugate (DDEA_Glc); Desmethylastemizole; Desmethylastemozole Glucuronide; Gemcitabine; 2,2-Difluorodeoxyuridine; Deoxyguanosine; 2,3-dihydroxicinnamic acid; 3-(2,3-Dihydroxyphenyl)propanoate; Digoxin; Digoxin 16-Glucuronide; Deoxyinosine; Deleobuvir; Deleobuvir Glucuronide; Dimethyl sulfide; Dimethyl sulfoxide; 5-O-Desmethyl Donepezil; 6-O-Desmethyldonepezil; Donepezil Metabolite M11; Donepezil Metabolite M12; Donepezil Metabolite M13; Donepezil Metabolite M14; Donepezil Metabolite M9; Etravarine Dihydroxylated (M4, M5, M6); Etravarine Dihydroxylated Glucuronide; Dihydroxyvoriconazole; Dihydroxyvoriconazole Glucuronide; Dopamine; 2-deoxy-D-ribose; Deoxyuridine; Dextrorphan; Dextrorphan O-Glucuronide; Efavirenz; Efavirenz Glucuronide; Eltrombopag; Eltrombopag Glucuronide (M2); Eltrombopag M3 (Glucuronide Conjugate); Eltrombopag M4 (Glucuronide Conjugate); Estradiol c; 17beta-estradiol 3-glucosiduronic acid; Estriol c; 16-Glucuronide-estriol; Estrone cytosol; estrone 3-glucosiduronic acid; Ethanolamine; ethanesulfonate; Ethanol; Ezetimibe; Ezetimibe Glucuronide; 5-Fluorocytosine; Fe2+; Fe3+; Ferrichrome; Formate; D-Fructose; L-Fucose 1-phosphate; Fumarate; fluvastatin; fluvstatin-glucuronide; des-isopropyl-dihydro-fluvastatin-tetranor; des-isopropyl-dihydro-fluvastatin-tetranor-glucuronide; D-Glucose 6-phosphate; D-Galactose; D-Galactarate; D-Galactonate; galactitol; D-Galacturonate; D-Glucosamine; gamma-butyrobetaine; glycolaldehyde; glucuronide-conjugate of 3-methoxy-acetaminophen; D-glucose; D-gluconate; D-glucarate(2-); D-glucuronate; L-glutamine; Galantamine; Galantamine Glucuronide; L-glutamate; Glycine; Glycyl-L-asparagine; Glycyl-L-aspartate; glycine betaine; Glycerol; Glycerol 3-phosphate; Gly-Cys; Glycyl-L-glutamine; Glycyl-L-glutamate; Glycylleucine; Glycyl-L-methionine; Glycylphenylalanine; Glycylproline; Glycyl-L-tyrosine; Gemfibrozil; Gemfibrozil 1-O-Beta-Glucuronide; Gemfibrozil M1 (4-Ring Hydroxylated Metabolite); Gemfibrozil M2 (Benzyl Alcohol Metabolite); Gemfibrozil M3 (Benzoic Acid Metabolite); M3 Glucuronide; M2 Glucuronide; M1 Glucuronide; Guanosine; glucuronide-thiomethyl-acetaminophen conjugate; proton; Water; Hexadecanoate (n-C16:0).
Boundary reactions, extracellular space, both ways: hexanesulfonate; Hg2+; L-histidine; Hesperetin; Hesperetin 3,7-Diglucuronide; Hesperetin 3-O-Glucuronide (Aglycone Of Hesperidin); Hesperetin 3-O-Sulfate; Hesperetin 3-O-Glucuronide 7-Sulfate; Hesperetin 7-O-Glucuronide (Aglycone Of Hesperidin); Hesperetin 7-O-Sulfate; Hesperetin 7-O-Glucuronide 3-Sulfate; Hypoxanthine; ibuprofen-S; ibuprofen acyl glucuronide; L-Idonate; L-isoleucine; Indomethacin; Indomethacin Glucuronide; Inosine; Indinavir; Indanyl Glucuronide M1; Isethionic acid; Isoniazid; Isosorbide 5-Mononitrate; Isosorbide 5-Mononitrate 2-Beta-D-Glucuronide; potassium; Ketoprofen (2-(3-Benzoylphenyl)Propionic Acid); Ketoprofen Glucuronide; D-lactate; L-lactate; Lactulose; Lactose; L-leucine; Losartan-E3174/ losartan-M6; Losartan; Losartan-N1-glucuronide; Losartan-M4 (glucuronide derivative); Losartan-N2-glucuronide / Losartan-M7; L-lysine; L-malate; Maltose; Maltohexaose; maltotriose; D-Mannose; D-Mannose 6-phosphate; mannotriose (beta-1,4); Midazolam; Midazolam Glucuronide; Midazolam-Glucuronide; methanol; D-Methionine; L-methionine; L-methionyl-L-alanine; L-methionine-R-sulfoxide; L-Methionine Sulfoxide; magnesium; Misonidazole; Misonidazole Glucuronide; Mn2+; D-Mannitol; 3-(n-Morpholino)Propanesulfonic Acid; Menaquinone 8; Morphine; Morphine 3-Glucuronide; Morphine 6-Glucuronide; methanesulfonate; Metronidazole; Metronidazole Beta-D-Glucuronide; Sodium; Nitrosochloramphenicol; Ammonium; NMN; Nitrite; Nitrate; Nisoldipine (M5); Nisoldipine (M5) Glucuronide; Norverapamil; Norverapamil Glucuronide; Nitrazepam, Benzalin, Neozepam; O2; octadecanoate (n-C18:0); O-Desmethylepigalantamine; O-Desmethylepigalantamine Glucuronide; O-Desmethylgalantamine; O-Desmethylgalantamine Glucuronide; Etravarine Monohydroxylated (M1, M2, M3); Etravarine Monohydroxylated Glucuronide (M7); P-Hydroxyphenobarbital; Phenobarbital O-Glucuronide; Ornithine; Lead; p-Cresol; L-phenylalanine; Protoheme; p-hydroxyphenylpropionic acid; 3-(3-Hydroxyphenyl)Propionate Glucuronide; Phenacetin Glucuronide; hydrogenphosphate; Pimelate; (R)-Pantothenate; Diphosphate; Phenylpropanoate; L-proline; Probenecid; Probenecid Acyl Beta-D-Glucuronide; Prontosil; Prontosil Glucuronide; Propranolol; Propranolol Glucuronide; Paroxetine Mi; Paroxetine Mii; Paroxetine Mii Glucuronide; Paroxetine Mi Glucuronide; Putrescine; pitavastatin; pitavastatin-glucuronide; pravastatin; pravastatin glucuronide; Ubiquinone-8; R406; Lactam N-Glucuronide Of R406; R529; Glucuronide R529; R788 (Fostamatinib); Raffinose; Regorafenib; regorafenib-N-ß-glucuronide; Repaglinide; Repaglinide Acyl-Beta-D-Glucuronide; D-ribose; L-Rhamnose; SKF 104557 (N-Despropyl Ropinirole); SKF 104557 Carbamyl Glucuronide; SKF 96990; SKF 96990 Glucuronide; Hydroxy Ropinirole; SKF 89124 Glucuronide; rosuvastatin; rosuvastatin-glucuronide; Salicin; Sb-611855 (Intermediate Of M3); Sb_Y (Intermediate Of M4); D-glucitol; SCH 488128; SCH 57871; SCH 57871 Glucuronide; selenate; selenite; D-serine; L-serine.
Boundary reactions, extracellular space, both ways: Nw 1689 (N-Dealkylated Safinamide); Nw 1689 Acyl Glucuronide; Sulfathiazole; Sulfathiazole Glucuronide; Siroheme; simvastatin-acyl-glucuronide; 2-Sulfamoylacetylphenol; 2-Sulfamoylacetylphenol Glucuronide; simvastatin dihydroxy acid form; SN-38; SN38 glucuronide; sulfate; Spermidine; Sulfinpyrazone; Sulfinpyrazone Glucuronide; Sulfinpyrazone Sulfone; Sulfinpyrazone Sulfone Glucuronide; Sitagliptin; Sitagliptin M3 (Ether Glucuronide Conjugate Of A Hydroxylated Derivative); Sitagliptin M4 (N-Carbomyl Glucuronide Conjugate); Succinate; Sucrose; sulfoacetate; N-(2-Methyl-3-Chlorophenyl)-Anthranilic Acid; Taurine; Troglitazone; Troglitazone Glucuronide; Thiamin; L-threonine; thiomethyl-sulphoxide-conjugate-acetaminophen; Thymidine; Tolfenamic Acid; Tolfenamic Acid 1A; Tolfenamic Acid 1B; Tolfenamic Acid 1X; Tolfenamic Acid 2; Tolfenamic Acid 2A; Tolfenamic Acid 3; Tolfenamic Acid 4; N-(2-Hydroxymethyl-3-Chlorophenyl)-Anthranilic Acid; N-(2-Hydroxymethyl-3-Chloro-4-Hydroxyphenyl)-Anthranilic Acid; N-(2-Formyl-3-Chlorophenyl) Anthranilic Acid; N-(2-Methyl-3- Chloro-4-Hydroxyphenyl)-Anthranilic Acid; Tolfenamic Acid M4A; N-(2-Methyl-3-Chloro-5-Hydroxyphenyl)-Anthranilic Acid; Tolfenamic Acid M5A; Tolfenamic Acid M5B; N-(2-Carboxy-3-Chlorophenyl)-Anthranilic Acid; N-(2-Methyl-3-Chloro-4-Metoxyphenyl)-Anthranilic Acid; Telmisartan; Telmisartan Glucuronide; trimethylamine; thiomethyl-conjugate-acetaminophen; Trimethylamine N-oxide; Tolcapone; Tolcapone N-Acetyl Amino Metabolite; Tolcapone N-Acetyl Amino Glucuronide; Tolcapone Amine Derivative; Tolcapone Amine Glucuronide; Tolcapone 3-Beta-D-Glucuronide; Tempol 1-O-Glucuronide And 4-O-Glucoside; Tempol 4-O-Glucoside; Tempol 4-O-Glucuronide; Tempol Hydroxylamine; Trehalose; L-tryptophan; thiomethyl-sulphoxide-acetaminophen-glucuronide; thiosulfate(2-); tetradecanoate (n-C14:0); L-tyrosine; uracil; Urea; Uridine; L-valine; Xanthine; aldehydo-D-xylose; Zinc.